Vo2023 - M. maripaludis S2 constraint-based metabolic model (zoey-rw/soil_microbe_GEMs): Pentose Phosphate Pathway
Organism: an organism or community that the file does not name
4 reactions and 4 genes.

reaction | equation | compartment | EC | gene rule | PMID
rxn01200[c0]: Sedoheptulose-7-phosphate:D-glyceraldehyde-3-phosphate | Sedoheptulose7-phosphate + Glyceraldehyde3-phosphate ⇌ D-Xylulose5-phosphate + ribose-5-phosphate | unknownCompartment1 | 2.2.1.1 | MMP1113 or MMP1115 | -
rxn00777[c0]: D-Ribose-5-phosphate ketol-isomerase | ribose-5-phosphate ⇌ D-Ribulose5-phosphate | unknownCompartment1 | 5.3.1.6 | MMP1189 | -
rxn01116[c0]: D-Ribulose-5-phosphate 3-epimerase | D-Ribulose5-phosphate ⇌ D-Xylulose5-phosphate | unknownCompartment1 | 5.1.3.1 | MMP1114 | -
rxn00785[c0]: D-Fructose 6-phosphate:D-glyceraldehyde-3-phosphate glycolaldehyde | D-fructose-6-phosphate + Glyceraldehyde3-phosphate ⇌ D-Xylulose5-phosphate + D-Erythrose4-phosphate | unknownCompartment1 | 2.2.1.1 | MMP1113 or MMP1115 | -

Genes: MMP1113, MMP1115, MMP1114, MMP1189